Butanoate metabolism in an organism or community that the file does not name
Subsystem of panLactobacillus_jensenii (korem-lab/pymgpipe), a genome-scale metabolic model of an organism or community that the file does not name. It holds 5 reactions.

1. R R butanediol dehydrogenase (BTDD_RR), EC 1.1.1.4
   R R 2 3 Butanediol + Nicotinamide adenine dinucleotide ⇌ (R)-Acetoin + proton + Nicotinamide adenine dinucleotide - reduced  (cytosol)

2. acetoacetyl-CoA reductase reversible (PHPB2i)
   Acetoacetyl-CoA + proton + Nicotinamide adenine dinucleotide phosphate - reduced → (S)-3-hydroxybutanoyl-CoA(4-) + Nicotinamide adenine dinucleotide phosphate  (cytosol)

3. (S,S)-Butane-2,3-diol:NAD+ oxidoreductase (SBTDOX)
   (S,S)-2,3-Butanediol + Nicotinamide adenine dinucleotide ⇌ (S)-Acetoin + proton + Nicotinamide adenine dinucleotide - reduced  (cytosol)

4. succinate-semialdehyde dehydrogenase (NAD), reversible (SSALxr)
   Water + Nicotinamide adenine dinucleotide + Succinic semialdehyde ⇌ 2 proton + Nicotinamide adenine dinucleotide - reduced + Succinate  (cytosol)

5. succinate-semialdehyde dehydrogenase (NADP), reversible (SSALyr)
   Water + Nicotinamide adenine dinucleotide phosphate + Succinic semialdehyde ⇌ 2 proton + Nicotinamide adenine dinucleotide phosphate - reduced + Succinate  (cytosol)